Cardiolipin Biosynthesis CL(12:0/12:0/14:0/24:1(9Z)) (PW005892)

Organism: Saccharomyces cerevisiae S288C
Source: YMDB

Reactions of these enzymes among the pathway's metabolites:
1. PA(12:0/12:0) + Hydrogen Ion + Cytidine triphosphate => Pyrophosphate + CDP-DG(12:0/12:0); enzyme: Phosphatidate cytidylyltransferase (CDS1), Phosphatidate cytidylyltransferase, mitochondrial (TAM41)
2. CDP-DG(12:0/12:0) + Glycerol 3-phosphate => PGP(12:0/12:0) + Hydrogen Ion + Cytidine monophosphate; enzyme: CDP-diacylglycerol--glycerol-3-phosphate 3-phosphatidyltransferase (PGS1)
3. PGP(12:0/12:0) + Water => Phosphate + PG(12:0/12:0); enzyme: Phosphatidylglycerophosphatase GEP4, mitochondrial (GEP4)
4. PG(12:0/12:0) + CDP-DG(14:0/24:1(9Z)) => Cytidine monophosphate + hydron + CL(12:0/12:0/14:0/24:1(9Z)); enzyme: Cardiolipin synthase (CRD1)
5. CL(12:0/12:0/14:0/24:1(9Z)) => 1-MLCL(0:0/12:0/12:0/14:0); enzyme: Cld1p (N1P9W4)
6. 2-MLCL(12:0/12:0/14:0/0:0) => CL(12:0/12:0/14:0/24:1(9Z)); enzyme: Taz1p (N1NWI7)

Proteins:
Probable 1-acyl-sn-glycerol-3-phosphate acyltransferase (SLC1, YDL052C, P33333); Glycerol-3-phosphate O-acyltransferase 1 (GPT1, YBL011W, P32784); Glycerol-3-phosphate O-acyltransferase 2 (GPT2, YKR067W, P36148); Lysophospholipid acyltransferase (ALE1, YOR175C, Q08548); CDP-diacylglycerol--glycerol-3-phosphate 3-phosphatidyltransferase (PGS1, YCL004W, P25578); Phosphatidate cytidylyltransferase (CDS1, YBR029C, P38221); Cardiolipin synthase (CRD1, YDL142C, Q07560); Lipase 5 (TGL5, YOR081C, Q12043); Lipase 4 (TGL4, YKR089C, P36165); Phosphatidylglycerophosphatase GEP4, mitochondrial (GEP4, YHR100C, P38812); Taz1p (N1NWI7); Cld1p (N1P9W4); Mitochondrial distribution and morphology protein 35 (MDM35, YKL053C-A, O60200); Mitochondrial distribution and morphology protein 10 (MDM10, YAL010C, P18409); Maintenance of mitochondrial morphology protein 1 (MMM1, YLL006W, P41800); Mitochondrial distribution and morphology protein 34 (MDM34, YGL219C, P53083); Phosphatidate cytidylyltransferase, mitochondrial (TAM41, YGR046W, P53230); Protein UPS1, mitochondrial (UPS1, YLR193C, Q05776); Lysophosphatidic acid:oleoyl-CoA acyltransferase 1 (LOA1, YPR139C, Q06508); Mitochondrial distribution and morphology protein 12 (MDM12, YOL009C, Q92328)

Metabolites:
Coenzyme A; Glycerol 3-phosphate; Pyrophosphate; LPA(16:0/0:0); Cytidine triphosphate; Palmityl-CoA; Dihydroxyacetone phosphate; Cytidine monophosphate; NADPH; NADP; hexadec-2-enoyl-CoA; palmitoyl-CoA; hydron; water; phosphate; PA(16:0/16:1(9Z)); CL(12:0/12:0/14:0/24:1(9Z)); 1-MLCL(0:0/12:0/12:0/14:0); 2-MLCL(12:0/12:0/14:0/0:0); CDP-DG(12:0/12:0); CDP-DG(14:0/24:1(9Z)); PA(12:0/12:0); PG(12:0/12:0); Glycerone phosphate; PGP(12:0/12:0)